One subsystem of Gut microbiome atlas model msp_0062, a genome-scale metabolic model of Odoribacter splanchnicus (metagenomic species pangenome msp_0062): 17 reactions.
The model file names no subsystems; reactions are grouped by the subsystem or pathway that their identifiers have in BiGG, VMH, KEGG or MetaCyc, so a group may be only a fragment of its pathway.

1. ATP:D-ribose 5-phosphotransferase, EC 2.7.1.15
   ATP + D-Ribose → ADP + ribose-5-phosphate  (cytosol)

2. ATP:D-ribose-5-phosphate pyrophosphotransferase, EC 2.7.6.1
   ATP + ribose-5-phosphate → AMP + PRPP  (cytosol)

3. D-Ribose-5-phosphate ketol-isomerase, EC 5.3.1.6
   ribose-5-phosphate ⇌ D-Ribulose5-phosphate  (cytosol)

4. 6-Phospho-D-gluconate:NADP+ 2-oxidoreductase (decarboxylating), EC 1.1.1.44
   NADP + 6-Phospho-D-gluconate ⇌ NADPH + CO2 + D-Ribulose5-phosphate  (cytosol)

5. D-Ribulose-5-phosphate 3-epimerase, EC 5.1.3.1
   D-Ribulose5-phosphate ⇌ D-Xylulose5-phosphate  (cytosol)

6. D-Xylulose 5-phosphate D-glyceraldehyde-3-phosphate-lyase, EC 4.1.2.9
   Phosphate + H+ + D-Xylulose5-phosphate → H2O + Glyceraldehyde3-phosphate + Acetylphosphate  (cytosol)

7. 2-Deoxy-D-ribose-5-phosphate acetaldehyde-lyase, EC 4.1.2.4
   deoxyribose-5-phosphate ⇌ Acetaldehyde + Glyceraldehyde3-phosphate  (cytosol)

8. Sedoheptulose-7-phosphate:D-glyceraldehyde-3-phosphate, EC 2.2.1.1
   Glyceraldehyde3-phosphate + Sedoheptulose7-phosphate → ribose-5-phosphate + D-Xylulose5-phosphate  (cytosol)

9. D-Ribose 1,5-phosphomutase, EC 5.4.2.2, 5.4.2.7
   Ribose 1-phosphate ⇌ ribose-5-phosphate  (cytosol)

10. Sedoheptulose-7-phosphate:D-glyceraldehyde-3-phosphate, EC 2.2.1.2
   Glyceraldehyde3-phosphate + Sedoheptulose7-phosphate ⇌ D-fructose-6-phosphate + D-Erythrose4-phosphate  (cytosol)

11. beta-D-Glucose:NAD+ 1-oxoreductase, EC 1.1.1.47
   NAD + beta-D-Glucose ⇌ NADH + H+ + Gluconolactone  (cytosol)

12. beta-D-Glucose:NADP+ 1-oxoreductase, EC 1.1.1.47
   NADP + beta-D-Glucose ⇌ NADPH + H+ + Gluconolactone  (cytosol)

13. beta-D-Glucose-6-phosphate:NADP+ 1-oxoreductase, EC 1.1.1.49
   NADP + beta-D-Glucose 6-phosphate ⇌ NADPH + H+ + 6-phospho-D-glucono-1-5-lactone  (cytosol)

14. 6-Phospho-D-glucono-1,5-lactone lactonohydrolase, EC 3.1.1.31
   H2O + 6-phospho-D-glucono-1-5-lactone → H+ + 6-Phospho-D-gluconate  (cytosol)

15. 2-Deoxy-D-ribose 1-phosphate 1,5-phosphomutase, EC 5.4.2.7
   deoxyribose-1-phosphate ⇌ deoxyribose-5-phosphate  (cytosol)

16. Deoxyribokinase, EC 2.7.1.15
   ADP + deoxyribose-5-phosphate ⇌ ATP + Thyminose  (cytosol)

17. glycerate kinase, EC 2.7.1.31
   ATP + Glycerate → ADP + 2-Phospho-D-glycerate  (cytosol)

Subsystem: Pentose phosphate pathway